One subsystem of AGORA2 Lactobacillus gasseri SJ 9E US, a genome-scale metabolic model of Lactobacillus gasseri SJ 9E US, version 2.01: 4 reactions and 6 genes.
Reactions are grouped by the subsystem they have in other AGORA2 strains.

1. Aminobutyraldehyde Dehydrogenase, EC 1.2.1.-, 1.2.1.19, 1.2.1.3
   4-Aminobutanal + H2O + NAD+ => 4-Aminobutanoate + 2 H+ + NADH  (cytoplasm)
   Genes: WP_003647227.1 or HMPREF0516_RS02480

2. beta-Alanyl-N(pai)-methyl-L-histidine hydrolase
   Anserine + H2O <=> 3-Methylhistidine + beta-alanine  (cytoplasm)
   Genes: HMPREF0516_RS04800

3. N-(D-1-carboxyethyl)-beta-alanine:NAD+ oxidoreductase(beta-alanine-forming)
   beta-Alanopine + H2O + NAD+ <=> beta-alanine + H+ + NADH + Pyruvate  (cytoplasm)
   Genes: HMPREF0516_RS01270

4. N-Acetyl-beta-alanine amidohydrolase
   H2O + N-Acetyl-beta-alanine <=> Acetate + beta-alanine  (cytoplasm)
   Genes: HMPREF0516_RS06375 or WP_003647969.1

Subsystem: Beta-alanine metabolism